Propanoate metabolism in an organism or community that the file does not name
Subsystem of CP022560 (sDiegoMart/coralme), a genome-scale metabolic model of an organism or community that the file does not name. It holds 3 reactions and 3 genes.
The model file names no subsystems; reactions are grouped by the subsystem or pathway that their identifiers have in BiGG, VMH, KEGG or MetaCyc, so a group may be only a fragment of its pathway.

1. Acetyl-CoA synthase (propionate) (ACS2), EC 6.2.1.17
   ATP + Coenzyme A + Propionate (n-C3:0) -> AMP + Diphosphate + Propanoyl-CoA  (cytosol)
   Genes: G_PA14_18150
   MetaNetX MNXR95222

2. (S)-Methylmalonate semialdehyde:NAD+ oxidoreductase (CoA-propanoylating) (MMTSAO), EC 1.2.1.27, 1.2.1.18
   Nicotinamide adenine dinucleotide + Coenzyme A + (S)-Methylmalonate semialdehyde -> Nicotinamide adenine dinucleotide - reduced + CO2 + Propanoyl-CoA  (cytosol)
   Genes: G_PA14_01600
   Rhea 31047, 31048; KEGG R00935; MetaNetX MNXR101666

3. 1-Aminocyclopropane-1-carboxylate endolyase (deaminating) (rxn00738), EC 3.5.99.7
   H2O + 1-Aminocyclopropane-1-carboxylate -> Ammonium + 2-Oxobutanoate  (cytosol)
   Genes: G_PA14_24190